AGORA2 Streptococcus agalactiae MRI Z1 205: Squalene and cholesterol synthesis
Organism: Streptococcus agalactiae MRI Z1 205
7 reactions and 14 genes.

1. (2E,6E)-farnesyl-diphosphate diphosphate-lyase(alpha-farnesene-forming)
   Farnesyl diphosphate <=> alpha-Farnesene + Diphosphate  (cytosol)
   Genes: SAG0118_RS0107495 or WP_001269902.1

2. Hydroxymethylglutaryl CoA reductase (ir), EC 1.1.1.88
   2 H+ + Hydroxymethylglutaryl-CoA + 2 NADH => CoA + (R)-mevalonate + 2 NAD+  (cytosol)
   Genes: SAG0118_RS0107185

3. Mevalonate Kinase (ATP) Cytosol
   ATP + (R)-mevalonate => (R)-5-phosphonatomevalonate(3-) + ADP + H+  (cytosol)
   Genes: (WP_000659719.1 or SAG0118_RS0107230) or (scrK or SAG0118_RS0108935)

4. Phosphomevalonate Kinase, Cytosol
   (R)-5-phosphonatomevalonate(3-) + ATP => (R)-5-Diphosphomevalonate + ADP  (cytosol)
   Genes: WP_000241520.1 or SAG0118_RS0107220

5. Diphosphomevalonate Decarboxylase, Cytosol
   (R)-5-Diphosphomevalonate + ATP => ADP + CO2 + Isopentenyl diphosphate + phosphate  (cytosol)
   Genes: WP_000348826.1 or SAG0118_RS0107225

6. Isopentenyl-Diphosphate D-Isomerase, EC 5.3.3.2
   Isopentenyl diphosphate <=> Dimethylallyl diphosphate  (cytosol)
   Genes: SAG0118_RS0107215

7. Hydroxymethylglutaryl CoA synthase, EC 2.3.3.10
   CoA + H+ + Hydroxymethylglutaryl-CoA <=> Acetoacetyl-CoA + Acetyl-CoA + H2O  (cytosol)
   Genes: SAG0118_RS0107180 or WP_001244949.1